Tyrosine metabolism in Toxoplasma gondii ME49
Subsystem of Model Exported from COBRA Toolbox (BioSystemsUM/merlinv4_paper), a genome-scale metabolic model of Toxoplasma gondii ME49. It holds 46 reactions and 27 genes.

1. succinate-semialdehyde:NAD+ oxidoreductase
   H2O + NAD+ + Succinate semialdehyde <=> NADH + Succinate + H+  (unknownCompartment1)
   Genes: TGME49_222160 or TGME49_257480 or TGME49_311370
   Note: Included by getKEGGModelForOrganism (using HMMs)

2. succinate-semialdehyde:NADP+ oxidoreductase
   H2O + NADP+ + Succinate semialdehyde <=> NADPH + Succinate + H+  (unknownCompartment1)
   Genes: TGME49_222160 or TGME49_257480 or TGME49_311370
   Note: Included by getKEGGModelForOrganism (using HMMs)

3. 4-[(1R)-2-Amino-1-hydroxyethyl]-1,2-benzenediol:oxygen oxidoreductase(deaminating)(flavin-containing)
   H2O + Oxygen + L-Noradrenaline <=> Ammonia + Hydrogen peroxide + 3,4-Dihydroxymandelaldehyde  (unknownCompartment1)
   Genes: LSD1 or TGME49_275420
   Note: Included by getKEGGModelForOrganism (using HMMs)

4. 4-[(1R)-1-Hydroxy-2-(methylamino)ethyl]-1,2-benzenediol:oxygen oxidoreductase(deaminating)(flavin-containing)
   H2O + Oxygen + L-Adrenaline <=> Hydrogen peroxide + Methylamine + 3,4-Dihydroxymandelaldehyde  (unknownCompartment1)
   Genes: LSD1 or TGME49_275420
   Note: Included by getKEGGModelForOrganism (using HMMs)

5. L-Metanephrine:oxygen oxidoreductase (deaminating) (flavin-containing)
   H2O + Oxygen + L-Metanephrine <=> Hydrogen peroxide + Methylamine + 3-Methoxy-4-hydroxyphenylglycolaldehyde  (unknownCompartment1)
   Genes: LSD1 or TGME49_275420
   Note: Included by getKEGGModelForOrganism (using HMMs)

6. 3-Methoxy-4-hydroxyphenylglycolaldehyde:NAD+ oxidoreductase
   H2O + NAD+ + 3-Methoxy-4-hydroxyphenylglycolaldehyde <=> NADH + H+ + 3-Methoxy-4-hydroxymandelate  (unknownCompartment1)
   Genes: TGME49_222160 or TGME49_257480 or TGME49_311370
   Note: Included by getKEGGModelForOrganism (using HMMs)

7. S-Adenosyl-L-methionine:catechol O-methyltransferase
   S-Adenosyl-L-methionine + 3,4-Dihydroxymandelate <=> S-Adenosyl-L-homocysteine + 3-Methoxy-4-hydroxymandelate  (unknownCompartment1)
   Genes: TGME49_247280
   Note: Included by getKEGGModelForOrganism (using HMMs)

8. S-Adenosyl-L-methionine:phenylethanolamine N-methyltransferase
   S-Adenosyl-L-methionine + L-Noradrenaline <=> S-Adenosyl-L-homocysteine + L-Adrenaline  (unknownCompartment1)
   Genes: TGME49_202360
   Note: Included by getKEGGModelForOrganism (using HMMs)

9. S-Adenosyl-L-methionine:catechol O-methyltransferase
   S-Adenosyl-L-methionine + L-Noradrenaline <=> S-Adenosyl-L-homocysteine + L-Normetanephrine  (unknownCompartment1)
   Genes: TGME49_247280
   Note: Included by getKEGGModelForOrganism (using HMMs)

10. S-Adenosyl-L-methionine:catechol O-methyltransferase
   S-Adenosyl-L-methionine + L-Adrenaline <=> S-Adenosyl-L-homocysteine + L-Metanephrine  (unknownCompartment1)
   Genes: TGME49_247280
   Note: Included by getKEGGModelForOrganism (using HMMs)

11. S-Adenosyl-L-methionine:catechol O-methyltransferase
   S-Adenosyl-L-methionine + 3,4-Dihydroxyphenylacetate <=> S-Adenosyl-L-homocysteine + Homovanillate  (unknownCompartment1)
   Genes: TGME49_247280
   Note: Included by getKEGGModelForOrganism (using HMMs)

12. S-Adenosyl-L-methionine:catechol O-methyltransferase
   S-Adenosyl-L-methionine + Dopamine <=> S-Adenosyl-L-homocysteine + 3-Methoxytyramine  (unknownCompartment1)
   Genes: TGME49_247280
   Note: Included by getKEGGModelForOrganism (using HMMs)

13. S-Adenosyl-L-methionine:catechol O-methyltransferase
   S-Adenosyl-L-methionine + 3,4-Dihydroxyphenylethyleneglycol <=> S-Adenosyl-L-homocysteine + 3-Methoxy-4-hydroxyphenylethyleneglycol  (unknownCompartment1)
   Genes: TGME49_247280
   Note: Included by getKEGGModelForOrganism (using HMMs)

14. 3-Methoxytyramine:oxygen oxidoreductase (deaminating) (copper-containing)
   H2O + Oxygen + 3-Methoxytyramine <=> Ammonia + Hydrogen peroxide + 3-Methoxy-4-hydroxyphenylacetaldehyde  (unknownCompartment1)
   Genes: LSD1 or TGME49_275420
   Note: Included by getKEGGModelForOrganism (using HMMs)

15. 3-Methoxy-4-hydroxyphenylacetaldehyde:NAD+ oxidoreductase
   H2O + NAD+ + 3-Methoxy-4-hydroxyphenylacetaldehyde <=> NADH + H+ + Homovanillate  (unknownCompartment1)
   Genes: TGME49_222160 or TGME49_257480 or TGME49_311370
   Note: Included by getKEGGModelForOrganism (using HMMs)

16. 3-Methoxy-4-hydroxyphenylacetaldehyde:NADP+ oxidoreductase
   H2O + NADP+ + 3-Methoxy-4-hydroxyphenylacetaldehyde <=> NADPH + H+ + Homovanillate  (unknownCompartment1)
   Genes: TGME49_222160 or TGME49_257480 or TGME49_311370
   Note: Included by getKEGGModelForOrganism (using HMMs)

17. L-Normetanephrine:oxygen oxidoreductase (deaminating) (copper-containing)
   H2O + Oxygen + L-Normetanephrine <=> Ammonia + Hydrogen peroxide + 3-Methoxy-4-hydroxyphenylglycolaldehyde  (unknownCompartment1)
   Genes: LSD1 or TGME49_275420
   Note: Included by getKEGGModelForOrganism (using HMMs)

18. 3-Methoxy-4-hydroxyphenylglycolaldehyde:NADP+ oxidoreductase
   H2O + NADP+ + 3-Methoxy-4-hydroxyphenylglycolaldehyde <=> NADPH + H+ + 3-Methoxy-4-hydroxymandelate  (unknownCompartment1)
   Genes: TGME49_222160 or TGME49_257480 or TGME49_311370
   Note: Included by getKEGGModelForOrganism (using HMMs)

19. 3,4-dihydroxyphenylethyleneglycol:NAD+ oxidoreductase
   NAD+ + 3,4-Dihydroxyphenylethyleneglycol <=> NADH + H+ + 3,4-Dihydroxymandelaldehyde  (unknownCompartment1)
   Genes: TGME49_311780 or TGME49_244870 or TGME49_294820 or TGME49_222160 or TGME49_257480 or TGME49_270550
   Note: Included by getKEGGModelForOrganism (using HMMs)

20. 3,4-Dihydroxymandelaldehyde:NAD+ oxidoreductase
   H2O + NAD+ + 3,4-Dihydroxymandelaldehyde <=> NADH + H+ + 3,4-Dihydroxymandelate  (unknownCompartment1)
   Genes: TGME49_222160 or TGME49_257480 or TGME49_311370
   Note: Included by getKEGGModelForOrganism (using HMMs)

21. 3,4-Dihydroxymandelaldehyde:NADP+ oxidoreductase
   H2O + NADP+ + 3,4-Dihydroxymandelaldehyde <=> NADPH + H+ + 3,4-Dihydroxymandelate  (unknownCompartment1)
   Genes: TGME49_222160 or TGME49_257480 or TGME49_311370
   Note: Included by getKEGGModelForOrganism (using HMMs)

22. 4-Maleylacetoacetate cis-trans-isomerase
   4-Maleylacetoacetate <=> 4-Fumarylacetoacetate  (unknownCompartment1)
   Genes: TGME49_300140
   Note: Included by getKEGGModelForOrganism (using HMMs)

23. Iodide:hydrogen-peroxide oxidoreductase
   Hydrogen peroxide + 2 3,5-Diiodo-L-tyrosine <=> 2 H2O + Thyroxine + Dehydroalanine  (unknownCompartment1)
   Genes: MIC12 or TGME49_202400
   Note: Included by getKEGGModelForOrganism (using HMMs)

24. Iodide:hydrogen-peroxide oxidoreductase
   Hydrogen peroxide + 3,5-Diiodo-L-tyrosine + 3-Iodo-L-tyrosine <=> 2 H2O + Dehydroalanine + Triiodothyronine  (unknownCompartment1)
   Genes: MIC12 or TGME49_202400
   Note: Included by getKEGGModelForOrganism (using HMMs)

25. (R)-3-(4-hydroxyphenyl)lactate:NAD+ 2-oxidoreductase
   NAD+ + (R)-3-(4-Hydroxyphenyl)lactate <=> NADH + H+ + 3-(4-Hydroxyphenyl)pyruvate  (unknownCompartment1)
   Genes: TGME49_239820 or TGME49_214760
   Note: Included by getKEGGModelForOrganism (using HMMs)

26. L-Tyrosine:oxygen oxidoreductase (deaminating)
   H2O + Oxygen + L-Tyrosine <=> Ammonia + Hydrogen peroxide + 3-(4-Hydroxyphenyl)pyruvate  (unknownCompartment1)
   Genes: LSD1 or TGME49_275420
   Note: Included by getKEGGModelForOrganism (using HMMs)

27. L-tyrosine:2-oxoglutarate aminotransferase
   2-Oxoglutarate + L-Tyrosine <=> L-Glutamate + 3-(4-Hydroxyphenyl)pyruvate  (unknownCompartment1)
   Genes: TGME49_248600 or TGME49_264030 or TGME49_234440 or TGME49_310680
   Note: Included by getKEGGModelForOrganism (using HMMs)

28. (R)-3-(4-hydroxyphenyl)lactate:NADP+ 2-oxidoreductase
   NADP+ + (R)-3-(4-Hydroxyphenyl)lactate <=> NADPH + H+ + 3-(4-Hydroxyphenyl)pyruvate  (unknownCompartment1)
   Genes: TGME49_239820 or TGME49_214760
   Note: Included by getKEGGModelForOrganism (using HMMs)

29. 3-(4-Hydroxyphenyl)pyruvate keto-enol-isomerase
   3-(4-Hydroxyphenyl)pyruvate <=> 2-Hydroxy-3-(4-hydroxyphenyl)propenoate  (unknownCompartment1)
   Genes: TGME49_290040
   Note: Included by getKEGGModelForOrganism (using HMMs)

30. L-tyrosine:pyruvate aminotransferase
   Pyruvate + L-Tyrosine <=> L-Alanine + 3-(4-Hydroxyphenyl)pyruvate  (unknownCompartment1)
   Genes: TGME49_234440
   Note: Included by getKEGGModelForOrganism (using HMMs)

31. 4-hydroxyphenyllactate:NAD+ oxidoreductase
   NAD+ + (R)-3-(3,4-Dihydroxyphenyl)lactate <=> NADH + H+ + 3-(3,4-Dihydroxyphenyl)pyruvate  (unknownCompartment1)
   Genes: TGME49_239820 or TGME49_214760
   Note: Included by getKEGGModelForOrganism (using HMMs)

32. (R)-3-(4-hydroxyphenyl)lactate:NADP+ oxidoreductase
   NADP+ + (R)-3-(3,4-Dihydroxyphenyl)lactate <=> NADPH + H+ + 3-(3,4-Dihydroxyphenyl)pyruvate  (unknownCompartment1)
   Genes: TGME49_239820 or TGME49_214760
   Note: Included by getKEGGModelForOrganism (using HMMs)

33. Iodide:hydrogen-peroxide oxidoreductase
   3,5-Diiodo-L-tyrosine + Hydroiodic acid <=> Iodine + 3-Iodo-L-tyrosine  (unknownCompartment1)
   Genes: MIC12 or TGME49_202400
   Note: Included by getKEGGModelForOrganism (using HMMs)

34. Iodide:hydrogen-peroxide oxidoreductase
   3-Iodo-L-tyrosine + Hydroiodic acid <=> L-Tyrosine + Iodine  (unknownCompartment1)
   Genes: MIC12 or TGME49_202400
   Note: Included by getKEGGModelForOrganism (using HMMs)

35. L-tyrosine carboxy-lyase (tyramine-forming)
   L-Tyrosine <=> CO2 + Tyramine  (unknownCompartment1)
   Genes: TGME49_211090 or TGME49_244412
   Note: Included by getKEGGModelForOrganism (using HMMs)

36. Tyramine:oxygen oxidoreductase(deaminating)(flavin-containing)
   H2O + Oxygen + Tyramine <=> Ammonia + Hydrogen peroxide + 4-Hydroxyphenylacetaldehyde  (unknownCompartment1)
   Genes: LSD1 or TGME49_275420 or TGME49_286782
   Note: Included by getKEGGModelForOrganism (using HMMs)

37. 4-Hydroxyphenylacetaldehyde:NAD+ oxidoreductase
   H2O + NAD+ + 4-Hydroxyphenylacetaldehyde <=> NADH + H+ + 4-Hydroxyphenylacetate  (unknownCompartment1)
   Genes: TGME49_222160 or TGME49_257480 or TGME49_311370
   Note: Included by getKEGGModelForOrganism (using HMMs)

38. 4-Hydroxyphenylacetaldehyde:NADP+ oxidoreductase
   H2O + NADP+ + 4-Hydroxyphenylacetaldehyde <=> NADPH + H+ + 4-Hydroxyphenylacetate  (unknownCompartment1)
   Genes: TGME49_222160 or TGME49_257480 or TGME49_311370
   Note: Included by getKEGGModelForOrganism (using HMMs)

39. 4-Hydroxyphenylethanol:NAD+ oxidoreductase
   NAD+ + 4-Hydroxyphenylethanol <=> NADH + H+ + 4-Hydroxyphenylacetaldehyde  (unknownCompartment1)
   Genes: TGME49_311780
   Note: Included by getKEGGModelForOrganism (using HMMs)

40. L-Tyrosine,tetrahydrobiopterin:oxygen oxidoreductase (3-hydroxylating)
   Oxygen + L-Tyrosine + Tetrahydrobiopterin <=> H2O + Dihydrobiopterin + 3,4-Dihydroxy-L-phenylalanine  (unknownCompartment1)
   Genes: AAH2 or TGME49_212710 or AAH1
   Note: Included by getKEGGModelForOrganism (using HMMs)

41. 3,4-Dihydroxy-L-phenylalanine carboxy-lyase
   3,4-Dihydroxy-L-phenylalanine <=> CO2 + Dopamine  (unknownCompartment1)
   Genes: TGME49_211090 or TGME49_244412
   Note: Included by getKEGGModelForOrganism (using HMMs)

42. 4-(2-Aminoethyl)-1,2-benzenediol:oxygen oxidoreductase(deaminating)(flavin-containing)
   H2O + Oxygen + Dopamine <=> Ammonia + Hydrogen peroxide + 3,4-Dihydroxyphenylacetaldehyde  (unknownCompartment1)
   Genes: LSD1 or TGME49_275420 or TGME49_286782
   Note: Included by getKEGGModelForOrganism (using HMMs)

43. 3,4-Dihydroxyphenylacetaldehyde:NAD+ oxidoreductase
   H2O + NAD+ + 3,4-Dihydroxyphenylacetaldehyde <=> NADH + H+ + 3,4-Dihydroxyphenylacetate  (unknownCompartment1)
   Genes: TGME49_222160 or TGME49_257480 or TGME49_311370
   Note: Included by getKEGGModelForOrganism (using HMMs)

44. 3,4-Dihydroxyphenylacetaldehyde:NADP+ oxidoreductase
   H2O + NADP+ + 3,4-Dihydroxyphenylacetaldehyde <=> NADPH + H+ + 3,4-Dihydroxyphenylacetate  (unknownCompartment1)
   Genes: TGME49_222160 or TGME49_257480 or TGME49_311370
   Note: Included by getKEGGModelForOrganism (using HMMs)

45. L-dopa carboxy-lyase (oxidative-deaminating)
   H2O + Oxygen + 3,4-Dihydroxy-L-phenylalanine <=> CO2 + Ammonia + Hydrogen peroxide + 3,4-Dihydroxyphenylacetaldehyde  (unknownCompartment1)
   Genes: TGME49_244412
   Note: Included by getKEGGModelForOrganism (using HMMs)

46. 5-carboxymethyl-2-hydroxymuconic-semialdehyde:NAD+ oxidoreductase
   H2O + NAD+ + 2-Hydroxy-5-carboxymethylmuconate semialdehyde <=> NADH + H+ + 5-Carboxymethyl-2-hydroxymuconate  (unknownCompartment1)
   Genes: TGME49_222160 or TGME49_257480 or TGME49_311370
   Note: Included by getKEGGModelForOrganism (using HMMs)

Genes: TGME49_222160, TGME49_257480, TGME49_311370, LSD1, TGME49_275420, TGME49_248600, TGME49_264030, TGME49_234440, TGME49_310680, TGME49_211090, TGME49_244412, AAH2, TGME49_212710, AAH1, TGME49_286782, TGME49_202360, TGME49_247280, TGME49_300140, MIC12, TGME49_202400, TGME49_239820, TGME49_214760, TGME49_290040, TGME49_311780, TGME49_244870, TGME49_294820, TGME49_270550